ROS detoxification in Staphylococcus aureus subsp aureus VRS11a
Subsystem of AGORA2 Staphylococcus aureus subsp aureus VRS11a, a genome-scale metabolic model of Staphylococcus aureus subsp aureus VRS11a, version 2.01. It holds 3 reactions and 8 genes.

- 2 H+ + 2 superoxide → Hydrogen peroxide + O2 in the cytosol. Superoxide Dismutase (EC 1.15.1.1), encoded by (MQU_RS06200 or MQU_RS13000) or (MQU_RS06200 or MQU_RS13000). KEGG R00275; MetaNetX MNXR104498.
- Hydrogen peroxide + Reduced thioredoxin → 2 H2O + Oxidized thioredoxin in the cytosol. hydrogen peroxide reductase (thioredoxin) (EC 1.11.1.7), encoded by MQU_RS09495 or MQU_RS09465 or MQU_RS14990 or MQU_RS10980 or MQU_RS17880. MetaNetX MNXR84323.
- 2 Hydrogen peroxide → 2 H2O + O2 in the cytosol. Hydrogen-Peroxide:Hydrogen-Peroxide Oxidoreductase Ec:1.11.1.6, encoded by MQU_RS11930. MetaNetX MNXR1045.

Genes: MQU_RS06200, MQU_RS13000, MQU_RS09495, MQU_RS09465, MQU_RS14990, MQU_RS10980, MQU_RS17880, MQU_RS11930